Pathway: Glycerolipid metabolism - Corynebacterium diphtheriae VA01
KEGG pathway cdv00561
Organism: Corynebacterium diphtheriae VA01 (Prokaryotes > Bacteria > Actinomycetota > Corynebacterium)
The steps and any description are KEGG's general ones. This genome's genes are matched to them by orthology.
Only part of this genome's gene assignments is listed here.
Class: Metabolism > Lipid metabolism

[Acylglycerol degradation (module M00098, partly present)]
1. Triacylglycerol => 1,2-Diacyl-sn-glycerol. Triacylglycerol + H2O <=> 1,2-Diacyl-sn-glycerol + Fatty acid (R02250, EC 3.1.1.3). Catalysed by triacylglycerol lipase: CDVA01_0080.
2. 1,2-Diacyl-sn-glycerol => 1-Acylglycerol. 1,2-Diacyl-sn-glycerol + H2O <=> 1-Acylglycerol + Fatty acid (R02687, EC 3.1.1.3). Catalysed by triacylglycerol lipase: CDVA01_0080.
3. 1-Acylglycerol => Glycerol. Reaction R01351.

[Further reactions]
- 1-Acyl-sn-glycerol 3-phosphate => Phosphatidate. Phosphatidate + CoA <=> 1-Acyl-sn-glycerol 3-phosphate + Acyl-CoA (R02241, EC 2.3.1.51). Catalysed by 1-acyl-sn-glycerol-3-phosphate acyltransferase: plsC (CDVA01_1491).
- 1,2-Diacyl-sn-glycerol => Triacylglycerol. Triacylglycerol + CoA <=> 1,2-Diacyl-sn-glycerol + Acyl-CoA (R02251, EC 2.3.1.20). Catalysed by diacylglycerol O-acyltransferase / trehalose O-mycolyltransferase / mycolyltransferase Ag85: cmtB (CDVA01_2006).
- sn-Glycerol 3-phosphate => Glycerol. sn-Glycerol 3-phosphate + H2O <=> Glycerol + Orthophosphate (R00841, EC 3.1.3.21). Catalysed by glycerol-1-phosphatase: CDVA01_1050.
- Glycerol => sn-Glycerol 3-phosphate. ATP + Glycerol <=> ADP + sn-Glycerol 3-phosphate (R00847, EC 2.7.1.30). Catalysed by glycerol kinase: glpK (CDVA01_2040).
- D-Glycerate => 2-Phospho-D-glycerate. D-Glycerate + ATP <=> 2-Phospho-D-glycerate + ADP (R08572, EC 2.7.1.165). Catalysed by glycerate 2-kinase: CDVA01_1423.
